1019.50 (emmamglass/PATHGENN): Purine metabolism
Organism: Capnocytophaga sputigena
74 reactions and 60 genes.
The model file names no subsystems; reactions are grouped by the subsystem or pathway that their identifiers have in BiGG, VMH, KEGG or MetaCyc, so a group may be only a fragment of its pathway.
The model names genes by KEGG entries, such as cspu:CGC55_12790. These are probably homologs, not this organism's own genes.

reaction | equation | compartment | EC | gene rule | PMID
Phosphoribosylaminoimidazole-Succinocarboxamide Synthetase | ATP + L-Aspartate + 5'-Phosphoribosyl-4-carboxy-5-aminoimidazole -> ADP + Phosphate + SAICAR + 2 H+ | cytosol | 6.3.2.6 | cspu:CGC55_12790 | -
6-N-(1,2-Dicarboxyethyl)Amp Amp-Lyase | SAICAR <-> Fumarate + AICAR | cytosol | 4.3.2.2 | cspu:CGC55_09795 | -
6-N-(1,2-dicarboxyethyl)AMP AMP-lyase | Adenylosuccinate <-> AMP + Fumarate | cytosol | 4.3.2.2 | cspu:CGC55_09795 | -
10-Formyltetrahydrofolate:5'-phosphoribosyl-5-amino-4- | 10-Formyltetrahydrofolate + AICAR <-> FAICAR + Tetrahydrofolate | cytosol | 2.1.2.3 | cspu:CGC55_02415 | -
Phosphoribosylglycinamide Formyltransferase | 10-Formyltetrahydrofolate + GAR <-> H+ + Tetrahydrofolate + N-Formyl-GAR | cytosol | 2.1.2.2 | cspu:CGC55_06405 | -
Phosphoribosylformylglycinamidine Synthase | H2O + ATP + L-Glutamine + N-Formyl-GAR -> 5'-Phosphoribosylformylglycinamidine + ADP + Phosphate + L-Glutamate + H+ | cytosol | 6.3.5.3 | cspu:CGC55_11425 | -
Phosphoribosylformylglycinamidine Cyclo-Ligase | ATP + 5'-Phosphoribosylformylglycinamidine <-> ADP + Phosphate + H+ + AIR | cytosol | 6.3.3.1 | cspu:CGC55_14005 | -
5-Amino-1-(5-Phospho-D-Ribosyl)Imidazole:Carbon-Dioxide Ligase (Adp-Forming) | AIR + ATP + H2CO3 -> 5-phosphoribosyl-5-carboxyaminoimidazole + ADP + Phosphate + 2 H+ | cytosol | 6.3.4.18 | cspu:CGC55_07510 | -
IMP 1,2-hydrolase (decyclizing) | FAICAR -> H2O + IMP | cytosol | 2.1.2.3, 3.5.4.10 | cspu:CGC55_02415 | -
ADENYLOSUCCINATE-SYNTHASE-RXN | GTP + L-Aspartate + IMP -> Adenylosuccinate + Phosphate + GDP + 2 H+ | cytosol | 6.3.4.4 | cspu:CGC55_05375 | -
IMP dehydrogenase | H2O + NAD + IMP <-> NADH + H+ + XMP | cytosol | 1.1.1.205 | cspu:CGC55_01530 | -
Xanthosine 5'-Phosphate Phosphohydrolase | H2O + XMP -> Phosphate + Xanthosine | cytosol | 3.1.3.5 | cspu:CGC55_03850 or mdv:C5Q96_06450 or cspu:CGC55_02205 or rai:RA0C_0648 or ibu:IB211_02953c | -
Gmp Synthetase | ATP + NH3 + XMP -> PPi + AMP + 3 H+ + GMP | cytosol | 6.3.4.1, 6.3.5.2 | cspu:CGC55_03265 | -
5'-AMP nucleotidase | H2O + GMP <-> Phosphate + Guanosine | cytosol | 3.1.3.5 | cspu:CGC55_03850 or mdv:C5Q96_06450 or cspu:CGC55_02205 or rai:RA0C_0648 or ibu:IB211_02953c | -
Guanylate Kinase | ATP + H+ + GMP <-> ADP + GDP | cytosol | 2.7.4.8 | capn:CBG49_08500 | -
Gmp:Diphosphate 5-Phospho-Alpha-D-Ribosyltransferase | PPi + H+ + GMP -> Guanine + PRPP | cytosol | 2.4.2.22, 2.4.2.7, 2.4.2.8 | - | -
ADENPRIBOSYLTRAN-RXN | PRPP + Adenine -> PPi + AMP + H+ | cytosol | 2.4.2.7, 2.4.2.8 | capn:CBG49_12820 | -
Diphosphate 5-Phospho-Alpha-D-Ribosyltransferase | PRPP + Guanine -> PPi + H+ + GMP | cytosol | 2.4.2.22, 2.4.2.7, 2.4.2.8 | capn:CBG49_12820 | -
1-(5'-Phosphoribosyl)-5-Amino-4-Imidazolecarboxamide:Pyrophosphate Phosphoribosyltransferase | 5-Amino-4-imidazolecarboxyamide + PRPP -> AICAR + PPi + H+ | cytosol | 2.4.2.7 | capn:CBG49_12820 | -
Glutamine Ribosylpyrophosphate 5-Phosphate Amidotransferase | H2O + L-Glutamine + PRPP -> PPi + L-Glutamate + H+ + 5-Phosphoribosylamine | cytosol | 2.4.2.14 | capn:CBG49_00990 | -
Phosphoribosylglycinamide Synthetase | 5-Phosphoribosylamine + ATP + Glycine -> GAR + ADP + Phosphate + H+ | cytosol | 6.3.4.13 | cspu:CGC55_08010 | -
Deoxyguanosine:orthophosphate ribosyltransferase | deoxyribose-1-phosphate + Guanine -> Deoxyguanosine + Phosphate | cytosol | 2.4.2.1, 2.4.2.4 | cspu:CGC55_14105 | -
ATP:deoxyguanosine 5'-phosphotransferase | ATP + Deoxyguanosine <-> ADP + H+ + dGMP | cytosol | 2.7.1.113 | cspu:CGC55_12795 | -
2'-Deoxyguanosine 5'-monophosphate phosphohydrolase | H2O + dGMP -> Phosphate + Deoxyguanosine | cytosol | 3.1.3.5 | cspu:CGC55_03850 or mdv:C5Q96_06450 or cspu:CGC55_02205 or rai:RA0C_0648 or ibu:IB211_02953c | -
dGTP triphosphohydrolase | H2O + dGTP <-> Deoxyguanosine + H+ + Triphosphate | cytosol | 3.1.5.1 | cspu:CGC55_04875 | -
Dgmp Phosphotransferase | ATP + H+ + dGMP <-> ADP + dGDP | cytosol | 2.7.4.12, 2.7.4.8 | capn:CBG49_08500 | -
2'-Deoxyguanosine 5'-diphosphate:oxidized-thioredoxin | GDP + trdrd <-> dGDP + H2O + trdox | cytosol | 1.17.4.1 | cspu:CGC55_10860 or capn:CBG49_10245 | -
dATP:pyruvate O2-phosphotransferase | Phosphoenolpyruvate + H+ + dGDP <-> Pyruvate + dGTP | cytosol | 2.7.1.40 | cspu:CGC55_10710 | -
GTP:pyruvate 2-O-phosphotransferase | GDP + Phosphoenolpyruvate + H+ <-> Pyruvate + GTP | cytosol | 2.7.1.40 | cspu:CGC55_10710 | -
dATP:pyruvate 2-O-phosphotransferase | Phosphoenolpyruvate + H+ + dADP <-> Pyruvate + dATP | cytosol | 2.7.1.40 | cspu:CGC55_10710 | -
Dadp Phosphotransferase | ATP + dADP <-> ADP + dATP | cytosol | 2.7.4.6 | capn:CBG49_02945 | -
2'-Deoxyguanosine 5'-triphosphate diphosphohydrolase | H2O + dGTP -> dGMP + PPi + 2 H+ | cytosol | 3.6.1.-, 3.6.1.19 | cspu:CGC55_01320 or hhm:BN341_17650 or capn:CBG49_13380 | -
Dgdp Phosphotransferase | ATP + dGDP <-> ADP + dGTP | cytosol | 2.7.4.6 | capn:CBG49_02945 | -
2'-Deoxyadenosine 5'-diphosphate:oxidized-thioredoxin | ADP + trdrd <-> dADP + H2O + trdox | cytosol | 1.17.4.1 | cspu:CGC55_10860 or capn:CBG49_10245 | -
Atp:Damp Phosphotransferase | dAMP + ATP + H+ <-> ADP + dADP | cytosol | 2.7.4.11, 2.7.4.3 | capn:CBG49_00955 | -
Purine Nucleoside Phosphorylase | Guanine + Ribose 1-phosphate -> Guanosine + Phosphate | cytosol | 2.4.2.1, 2.4.2.15 | cspu:CGC55_14105 | -
GMP synthase | H2O + ATP + L-Glutamine + XMP -> PPi + AMP + L-Glutamate + 3 H+ + GMP | cytosol | 6.3.5.2 | cspu:CGC55_03265 | -
5'-AMP nucleotidase | H2O + IMP <-> Phosphate + Inosine | cytosol | 3.1.3.5, 3.1.3.99 | cspu:CGC55_03850 or mdv:C5Q96_06450 or cspu:CGC55_02205 or rai:RA0C_0648 or ibu:IB211_02953c | -
Adenylate Cyclase, Nucleus | ATP -> cAMP + PPi + H+ | cytosol | 4.6.1.1 | aalg:AREALGSMS7_02191 or pko:PKOR_14305 or cspu:CGC55_11780 or lep:Lepto7376_4199 or lfs:HFV01_24045 | -
Adenosine 3',5'-Phosphate 5'-Nucleotidohydrolase, Nucleus | H2O + cAMP -> AMP + H+ | cytosol | 3.1.4.17, 3.1.4.53 | ncl:C5F47_07330 or ccoh:SAMEA4530647_0482 | -
Guanylate Cyclase, Nucleus | GTP -> cGMP + PPi + H+ | cytosol | 4.6.1.1, 4.6.1.2 | aalg:AREALGSMS7_02191 or pko:PKOR_14305 or cspu:CGC55_11780 or lep:Lepto7376_4199 or lfs:HFV01_24045 | -
3.6.4.9-RXN | H2O + ATP -> ADP + Phosphate + H+ | cytosol | 3.6.1.15, 3.6.1.3, 3.6.1.5 | cbb:CLD_3264 or fis:FIS3754_02810 or capn:CBG49_06745 | -
Allantoinase | (S)-(+)-allantoin + H2O -> Allantoate + H+ | cytosol | 3.5.2.5 | psya:AOT82_210 | -
Hydroxyisourate Hydrolase | 5-Hydroxyisourate + H2O <-> 5-Hydroxy-2-oxo-4-ureido-2,5-dihydro-1H-imidazole-5-carboxylate + H+ | cytosol | 3.5.2.17 | col:AM608_04735 | -
Adenylokinase | ATP + AMP + H+ <-> 2 ADP | cytosol | 2.7.4.3 | capn:CBG49_00955 | -
Amp Phosphoribohydrolase | H2O + AMP <-> Adenine + alpha-D-Ribose 5-phosphate | cytosol | 3.2.2.4 | mec:Q7C_2179 | -
Purine Nucleoside Phosphorylase | Phosphate + Adenosine <-> Adenine + Ribose 1-phosphate | cytosol | 2.4.2.1 | cspu:CGC55_14105 | -
Deoxyadenosine:orthophosphate ribosyltransferase | Adenine + deoxyribose-1-phosphate -> Phosphate + Deoxyadenosine | cytosol | 2.4.2.1 | cspu:CGC55_14105 | -
ATP:deoxyadenosine 5'-phosphotransferase | Deoxyadenosine + ATP <-> ADP + H+ + dAMP | cytosol | 2.7.1.76 | cspu:CGC55_13340 | -
2'-Deoxyadenosine 5'-monophosphate phosphohydrolase | H2O + dAMP -> Phosphate + Deoxyadenosine | cytosol | 3.1.3.5 | cspu:CGC55_03850 or mdv:C5Q96_06450 or cspu:CGC55_02205 or rai:RA0C_0648 or ibu:IB211_02953c | -
Adenine aminohydrolase | H2O + H+ + Adenine <-> NH3 + HYXN | cytosol | 3.5.4.2 | acin:CBP34_04590 | -
Inosine:Phosphate Alpha-D-Ribosyltransferase | HYXN + Ribose 1-phosphate -> Inosine + Phosphate | cytosol | 2.4.2.1, 2.4.2.15 | cspu:CGC55_14105 | -
Deoxyinosine:orthophosphate ribosyltransferase | HYXN + deoxyribose-1-phosphate -> Deoxyinosine + Phosphate | cytosol | 2.4.2.1, 2.4.2.4 | cspu:CGC55_14105 | -
Xanthosine:Orthophosphate Ribosyltransferase | XAN + Ribose 1-phosphate -> Xanthosine + Phosphate | cytosol | 2.4.2.-, 2.4.2.1 | cspu:CGC55_14105 | -
Sulfate Adenylyltransferase | PPi + APS -> ATP + Sulfate | cytosol | 2.7.7.4 | gao:A2G06_08380 or capn:CBG49_03535 or brc:BCCGELA001_32535 or cspu:CGC55_12805 or brk:CWS35_01960 or cdq:BOQ54_18705 or fer:FNB15_04195 or taz:TREAZ_1731 | -
XTP pyrophosphohydrolase | XTP + H2O -> XMP + PPi + 2 H+ | cytosol | 3.6.1.-, 3.6.1.19, 3.6.1.66 | cspu:CGC55_01320 or hhm:BN341_17650 or capn:CBG49_13380 | -
GTP diphosphohydrolase (diphosphate-forming) | H2O + GTP -> GMP + PPi + 2 H+ | cytosol | 3.6.1.19, 3.6.1.8 | cspu:CGC55_01320 or hhm:BN341_17650 or capn:CBG49_13380 | -
Adenylylsulfate Kinase | ATP + APS <-> ADP + 3-phosphoadenylylsulfate + H+ | cytosol | 2.7.1.25 | brc:BCCGELA001_32535 or brk:CWS35_01960 or cdq:BOQ54_18705 or fer:FNB15_04195 or taz:TREAZ_1731 | -
Gtp Diphosphokinase | ATP + GTP <-> AMP + 2 H+ + Guanosine 5'-triphosphate,3'-diphosphate | cytosol | 2.7.6.5 | cspu:CGC55_00525 | -
Guanosine-5'-Triphosphate,3'-Diphosphate Pyrophosphatase | Guanosine 5'-triphosphate,3'-diphosphate + H2O -> Guanosine 3',5'-bis(diphosphate) + Phosphate + H+ | cytosol | 3.6.1.11, 3.6.1.40 | hsc:HVS_14940 or cspu:CGC55_01680 | -
Guanosine-3',5'-bis(diphosphate) 3'-pyrophosphohydrolase | H2O + Guanosine 3',5'-bis(diphosphate) -> PPi + GDP | cytosol | 3.1.7.2 | cspu:CGC55_00525 | -
5-carboxyamino-1-(5-phospho-D-ribosyl)imidazole carboxymutase | 5'-Phosphoribosyl-4-carboxy-5-aminoimidazole -> 5-phosphoribosyl-5-carboxyaminoimidazole + H+ | cytosol | 5.4.99.18 | cspu:CGC55_03260 | -
ATP:IDP phosphotransferase | ATP + IDP <-> ADP + ITP | cytosol | 2.7.4.6 | capn:CBG49_02945 | -
Inosine 5'-triphosphate pyrophosphohydrolase | H2O + ITP -> IMP + PPi + 2 H+ | cytosol | 3.6.1.-, 3.6.1.19, 3.6.1.8 | cspu:CGC55_01320 or hhm:BN341_17650 or capn:CBG49_13380 | -
ATP:ADP phosphatransferase | -> | several | - | capn:CBG49_02945 | - Closed in the default model.
Gdp Phosphotransferase | ATP + GDP <-> ADP + GTP | cytosol | 2.7.4.6 | capn:CBG49_02945 | -
Atp:Didp Phosphotransferase | dIDP + ATP <-> dITP + ADP | cytosol | 2.7.4.6 | capn:CBG49_02945 | -
2'-Deoxyinosine-5'-triphosphate pyrophosphohydrolase | dITP + H2O -> dIMP + PPi + 2 H+ | cytosol | 3.6.1.-, 3.6.1.19 | cspu:CGC55_01320 or hhm:BN341_17650 or capn:CBG49_13380 | -
5'-Nucleotidase | H2O + AMP -> Phosphate + Adenosine | cytosol | 3.1.3.5 | cspu:CGC55_03850 or mdv:C5Q96_06450 or cspu:CGC55_02205 or rai:RA0C_0648 or ibu:IB211_02953c | -
ADENOSINE-KINASE-RXN | Adenosine + ATP -> ADP + AMP + H+ | cytosol | 2.7.1.20, 2.7.1.74 | cspu:CGC55_13340 | -
APS:ATP adenylyltransferase | ATP + APS -> AppppA + Sulfate + H+ | cytosol | 2.7.7.53 | noz:DMB37_30645 | -
P1,P4-Bis(5'-Adenosyl)-Tetraphosphate Adenylohydrolase | H2O + AppppA <-> ATP + AMP + H+ | cytosol | 3.6.1.17, 3.6.1.61 | mtai:Mtai_v1c13500 | -
Bis(5'-Nucleosyl)-Tetraphosphatase (Symmetrical) | H2O + AppppA <-> 2 ADP | cytosol | 3.6.1.41 | coo:CCU_09870 | -
ADP:ATP adenylyltransferase | ATP + ADP -> Phosphate + H+ + AppppA | cytosol | 2.7.7.53 | noz:DMB37_30645 | -